One subsystem of AGORA2 Cutibacterium acnes HL110PA4, a genome-scale metabolic model of Cutibacterium acnes HL110PA4, version 2.01: 18 reactions and 23 genes.

1. aldehyde dehydrogenase (aminoacetaldehyde, nad[c]), EC 1.2.1.3
   Aminoacetaldehyde + Water + Nicotinamide adenine dinucleotide <-> Glycine + 2 proton + Nicotinamide adenine dinucleotide - reduced  (cytosol)
   Genes: WP_002514744.1

2. (R)-Acetoin racemase
   (R)-Acetoin <-> (S)-Acetoin  (cytosol)
   Genes: WP_002513513.1 or HMPREF9578_RS08590

3. 2-Oxogluterate synthase, EC 1.2.4.2, 1.8.1.4, 2.3.1.61
   Carbon dioxide + Nicotinamide adenine dinucleotide - reduced + Succinyl-CoA -> 2-Oxoglutarate + Coenzyme A + Nicotinamide adenine dinucleotide  (cytosol)
   Genes: HMPREF9578_RS08885 or HMPREF9578_RS08885

4. alcohol dehydrogenase (glycerol), EC 1.1.1.1
   D-Glyceraldehyde + proton + Nicotinamide adenine dinucleotide - reduced <-> Glycerol + Nicotinamide adenine dinucleotide  (cytosol)
   Genes: WP_032499880.1 or WP_002521768.1 or HMPREF9578_RS07980 or HMPREF9578_RS05575

5. Dihydroxyacetone phosphotransferase, EC 2.7.1.121
   glycerone + Phosphoenolpyruvate -> Dihydroxyacetone phosphate + Pyruvate  (cytosol)
   Genes: HMPREF9578_RS06320 or HMPREF9578_RS06320 or HMPREF9578_RS06315 or HMPREF9578_RS06310

6. pyruvate formate lyase, EC 2.3.1.54
   Coenzyme A + Pyruvate -> Acetyl-CoA + Formate  (cytosol)

7. acetaldehyde dehydrogenase (acetylating), EC 1.2.1.10
   Acetaldehyde + Coenzyme A + Nicotinamide adenine dinucleotide <-> Acetyl-CoA + proton + Nicotinamide adenine dinucleotide - reduced  (cytosol)

8. Acetyl-CoA:carbon-dioxide ligase (ADP-forming), EC 6.4.1.2
   Acetyl-CoA + Carboxybiotin-carboxyl-carrier protein -> Holocarboxylase (biotin covalent bound to Lys residue of apoC) + Malonyl-CoA  (cytosol)
   Genes: HMPREF9578_RS01055 and HMPREF9578_RS01055

9. Pyruvate-flavodoxin oxidoreductase (EC 1.2.7.-), EC 1.2.7.1
   Acetyl-CoA + Carbon dioxide + Reduced ferredoxin <-> Coenzyme A + Oxidized ferredoxin + proton + Pyruvate  (cytosol)
   Genes: HMPREF9578_RS04900

10. pyruvate oxidase, EC 1.2.2.2
   Water + Pyruvate + Ubiquinone-8 -> Acetate + Carbon dioxide + Ubiquinol-8  (cytosol)
   Genes: HMPREF9578_RS02730

11. acetate kinase, EC 2.7.2.1
   Acetate + ATP <-> Acetyl phosphate + ADP  (cytosol)

12. phosphotransacetylase, EC 2.3.1.8
   Acetyl-CoA + hydrogenphosphate <-> Acetyl phosphate + Coenzyme A  (cytosol)

13. Pyrophosphate:acetate phosphotransferase
   Acetate + Diphosphate -> Acetyl phosphate + hydrogenphosphate  (cytosol)
   Genes: HMPREF9578_RS00705 or WP_002533422.1

14. pyruvate oxidase, EC 1.2.3.3
   proton + O2 + hydrogenphosphate + Pyruvate -> Acetyl phosphate + Carbon dioxide + Hydrogen peroxide  (cytosol)
   Genes: WP_002514279.1

15. S lactate acetaldehyde lyase formate forming
   L-lactate -> Acetaldehyde + Formate  (cytosol)
   Genes: HMPREF9578_RS08670 or HMPREF9578_RS10090

16. L-Lactate dehydrogenase, irreversible
   2 Ferricytochrome c + L-lactate -> 2 Ferrocytochrome C + 2 proton + Pyruvate  (cytosol)
   Genes: HMPREF9578_RS06340 or HMPREF9578_RS05655 or WP_002513835.1 or HMPREF9578_RS07095

17. L-Lactate dehydrogenase (ubiquinone), EC 1.1.2.3
   L-lactate + Ubiquinone-8 -> Pyruvate + Ubiquinol-8  (cytosol)
   Genes: HMPREF9578_RS05655 or HMPREF9578_RS06340 or HMPREF9578_RS07095 or WP_002513835.1

18. L-Lactate dehydrogenase (menaquinone), EC 1.1.2.3
   L-lactate + Menaquinone 8 -> Menaquinol 8 + Pyruvate  (cytosol)
   Genes: HMPREF9578_RS05655 or HMPREF9578_RS06340 or HMPREF9578_RS07095 or WP_002513835.1

Genes: WP_002514744.1, HMPREF9578_RS01055, WP_002513513.1, HMPREF9578_RS08590, HMPREF9578_RS08885, WP_032499880.1, WP_002521768.1, HMPREF9578_RS07980, HMPREF9578_RS05575, HMPREF9578_RS06320, HMPREF9578_RS06315, HMPREF9578_RS06310, HMPREF9578_RS08670, HMPREF9578_RS10090, HMPREF9578_RS06340, HMPREF9578_RS05655, WP_002513835.1, HMPREF9578_RS07095, HMPREF9578_RS04900, HMPREF9578_RS02730, HMPREF9578_RS00705, WP_002533422.1, WP_002514279.1

Subsystem: Pyruvate metabolism